Reference model reut: Glutamate metabolism
Organism: Cupriavidus necator H16
16 reactions and 31 genes.

reaction | equation | compartment | EC | gene rule | PMID
GLUR: glutamate racemase | D-Glutamate <-> L-Glutamate | cytosol | 5.1.1.3 | H16_A2529 | -
GGLUCYSS: gammaglutamylcysteine synthetase | L-Glutamate + ATP + L-Cysteine -> gamma-L-Glutamyl-L-cysteine + Phosphate + H+ + ADP | cytosol | 6.3.2.2 | H16_A0322 | -
GTHRDS: glutathione synthetase | gamma-L-Glutamyl-L-cysteine + Glycine + ATP -> ADP + Reduced glutathione + Phosphate + H+ | cytosol | 6.3.2.3 | H16_A0323 | -
GLNST1: glutamine synthetase | L-Glutamate + Ammonium + ATP -> ADP + Phosphate + L-Glutamine + H+ | cytosol | 6.3.1.2 | (H16_B2191) or (H16_B0618) or (H16_A2335) | -
GLUN1: glutaminase | L-Glutamine + H2O -> L-Glutamate + Ammonium | cytosol | 3.5.1.38 | (H16_A2280) or (H16_A1910) | -
GLUDCB: glutamate Decarboxylase | H+ + L-Glutamate -> 4-Aminobutanoate + CO2 | cytosol | 4.1.1.19 | H16_A2930 | -
GABAT2: 4-aminobutyrate transaminase | 2-Oxoglutarate + 4-Aminobutanoate <-> Succinic semialdehyde + L-Glutamate | cytosol | 2.6.1.19 | H16_B0981 | -
GLUDH2: glutamate dehydrogenase | Nicotinamide adenine dinucleotide phosphate + H2O + L-Glutamate <-> Ammonium + H+ + 2-Oxoglutarate + Nicotinamide adenine dinucleotide phosphate -reduced | cytosol | 1.4.1.4 | H16_B1945 | -
GLUDH1: glutamate dehydrogenase | Nicotinamide adenine dinucleotide phosphate + H2O + L-Glutamate <-> 2-Oxoglutarate + Ammonium + Nicotinamide adenine dinucleotide phosphate -reduced + H+ | cytosol | 1.4.1.3 | H16_A0471 | -
GLUDH3: glutamate dehydrogenase | Nicotinamide adenine dinucleotide + H2O + L-Glutamate <-> Nicotinamide adenine dinucleotide -reduced + H+ + 2-Oxoglutarate + Ammonium | cytosol | 1.4.1.2 | H16_A1356 | -
GABAT1: 4-aminobutyrate transaminase | 2-Oxoglutarate + 4-Aminobutanoate -> L-Glutamate + Succinic semialdehyde | cytosol | 2.6.1.19 | H16_B0981 | -
SUCSD2: succinatesemialdehyde dehydrogenase (NADP) | H2O + Succinic semialdehyde + Nicotinamide adenine dinucleotide phosphate -> Succinate + Nicotinamide adenine dinucleotide phosphate -reduced + 2 H+ | cytosol | 1.2.1.16 | (H16_B2057) or (H16_B1537) or (H16_B1179) or (H16_B0982) | -
GLUS: glutamate synthase | 2-Oxoglutarate + H+ + Nicotinamide adenine dinucleotide phosphate -reduced + L-Glutamine -> 2 L-Glutamate + Nicotinamide adenine dinucleotide phosphate | cytosol | 1.4.1.13 | (H16_B2194) or (H16_A3430) or (H16_B2192) or (H16_A3431) or (H16_B2193) | -
NADSG: NAD+ synthase (glutaminehydrolysing) | H2O + Deamino-NAD+ + L-Glutamine + ATP -> Diphosphate + Nicotinamide adenine dinucleotide + AMP + H+ + L-Glutamate | cytosol | 6.3.5.1 | H16_A0749 | -
CABPS: carbamoylphosphate synthase (glutaminehydrolysing) | Bicarbonate + H2O + 2 ATP + L-Glutamine -> Carbamoyl phosphate + 2 ADP + L-Glutamate + 2 H+ + Phosphate | cytosol | 6.3.5.5 | (H16_A2454) or (H16_A2452) or (H16_A2106) | -
GTADT1: aspartyltRNA( Asn)/glutamyltRNA (Gln) amidotransferase | H2O + L-Glutamine + L-Glutamyl-tRNA(Glu) + ATP -> L-Glutamate + Phosphate + ADP + Glutaminyl-tRNA + H+ | cytosol | 6.3.5.7 | H16_A1882 and H16_A1509 and H16_A0111 and H16_A0112 and H16_A0108 | -